# Metabolic pathways - Kangiella geojedonensis (part 3 of 6)
KEGG pathway kge01100
Organism: Kangiella geojedonensis (Prokaryotes > Bacteria > other Gammaproteobacteria > Kangiella)
The steps and any description are KEGG's general ones. This genome's genes are matched to them by orthology.

De novo purine biosynthesis, PRPP + glutamine => IMP (module M00048, partly present):
2. 5-Phosphoribosylamine <=> 5'-Phosphoribosylglycinamide. ATP + 5-Phosphoribosylamine + Glycine <=> ADP + Orthophosphate + 5'-Phosphoribosylglycinamide (R04144, EC 6.3.4.13). Catalysed by phosphoribosylamine---glycine ligase: TQ33_2106.
3. 5'-Phosphoribosylglycinamide <=> 5'-Phosphoribosyl-N-formylglycinamide. 10-Formyltetrahydrofolate + 5'-Phosphoribosylglycinamide <=> Tetrahydrofolate + 5'-Phosphoribosyl-N-formylglycinamide (R04325, EC 2.1.2.2). Catalysed by phosphoribosylglycinamide formyltransferase 1: TQ33_1361. Alternatively: Formate + ATP + 5'-Phosphoribosylglycinamide <=> ADP + Orthophosphate + 5'-Phosphoribosyl-N-formylglycinamide (R06974, EC 6.3.1.21). Catalysed by phosphoribosylglycinamide formyltransferase 2: TQ33_1070.
4. 5'-Phosphoribosyl-N-formylglycinamide <=> 2-(Formamido)-N1-(5'-phosphoribosyl)acetamidine. ATP + 5'-Phosphoribosyl-N-formylglycinamide + L-Glutamine + H2O <=> ADP + Orthophosphate + 2-(Formamido)-N1-(5'-phosphoribosyl)acetamidine + L-Glutamate (R04463, EC 6.3.5.3). Catalysed by phosphoribosylformylglycinamidine synthase: TQ33_0658.
5. 2-(Formamido)-N1-(5'-phosphoribosyl)acetamidine <=> Aminoimidazole ribotide. ATP + 2-(Formamido)-N1-(5'-phosphoribosyl)acetamidine <=> ADP + Orthophosphate + Aminoimidazole ribotide (R04208, EC 6.3.3.1). Catalysed by phosphoribosylformylglycinamidine cyclo-ligase: TQ33_1360.
6. Aminoimidazole ribotide <=> 5-Carboxyamino-1-(5-phospho-D-ribosyl)imidazole. ATP + Aminoimidazole ribotide + HCO3- <=> ADP + Orthophosphate + 5-Carboxyamino-1-(5-phospho-D-ribosyl)imidazole (R07404, EC 6.3.4.18). Catalysed by 5-(carboxyamino)imidazole ribonucleotide synthase: TQ33_0514.
7. 5-Carboxyamino-1-(5-phospho-D-ribosyl)imidazole <=> 1-(5-Phospho-D-ribosyl)-5-amino-4-imidazolecarboxylate. Reaction R07405. No gene is listed for this step.
8. 1-(5-Phospho-D-ribosyl)-5-amino-4-imidazolecarboxylate <=> 1-(5'-Phosphoribosyl)-5-amino-4-(N-succinocarboxamide)-imidazole. ATP + 1-(5-Phospho-D-ribosyl)-5-amino-4-imidazolecarboxylate + L-Aspartate <=> ADP + Orthophosphate + 1-(5'-Phosphoribosyl)-5-amino-4-(N-succinocarboxamide)-imidazole (R04591, EC 6.3.2.6). Catalysed by phosphoribosylaminoimidazole-succinocarboxamide synthase: TQ33_0390.
9. 1-(5'-Phosphoribosyl)-5-amino-4-(N-succinocarboxamide)-imidazole <=> 1-(5'-Phosphoribosyl)-5-amino-4-imidazolecarboxamide. 1-(5'-Phosphoribosyl)-5-amino-4-(N-succinocarboxamide)-imidazole <=> Fumarate + 1-(5'-Phosphoribosyl)-5-amino-4-imidazolecarboxamide (R04559, EC 4.3.2.2). Catalysed by adenylosuccinate lyase: TQ33_1261.
10. 1-(5'-Phosphoribosyl)-5-amino-4-imidazolecarboxamide <=> 1-(5'-Phosphoribosyl)-5-formamido-4-imidazolecarboxamide. 10-Formyltetrahydrofolate + 1-(5'-Phosphoribosyl)-5-amino-4-imidazolecarboxamide <=> Tetrahydrofolate + 1-(5'-Phosphoribosyl)-5-formamido-4-imidazolecarboxamide (R04560, EC 2.1.2.3). Catalysed by phosphoribosylaminoimidazolecarboxamide formyltransferase / IMP cyclohydrolase: TQ33_2105.
11. 1-(5'-Phosphoribosyl)-5-formamido-4-imidazolecarboxamide <=> IMP. IMP + H2O <=> 1-(5'-Phosphoribosyl)-5-formamido-4-imidazolecarboxamide (R01127, EC 3.5.4.10). Catalysed by phosphoribosylaminoimidazolecarboxamide formyltransferase / IMP cyclohydrolase: TQ33_2105.

KDO2-lipid A biosynthesis, Raetz pathway, LpxL-LpxM type (module M00060, partly present):
1. UDP-N-acetyl-alpha-D-glucosamine <=> UDP-3-O-(3-hydroxytetradecanoyl)-N-acetylglucosamine. (3R)-3-Hydroxytetradecanoyl-[acyl-carrier protein] + UDP-N-acetyl-alpha-D-glucosamine <=> Acyl-carrier protein + UDP-3-O-(3-hydroxytetradecanoyl)-N-acetylglucosamine (R04567, EC 2.3.1.129). Catalysed by UDP-N-acetylglucosamine acyltransferase: TQ33_1580.
2. UDP-3-O-(3-hydroxytetradecanoyl)-N-acetylglucosamine <=> UDP-3-O-(3-hydroxytetradecanoyl)-D-glucosamine. UDP-3-O-(3-hydroxytetradecanoyl)-N-acetylglucosamine + H2O <=> UDP-3-O-(3-hydroxytetradecanoyl)-D-glucosamine + Acetate (R04587, EC 3.5.1.108). Catalysed by UDP-3-O-[3-hydroxymyristoyl] N-acetylglucosamine deacetylase: TQ33_1692.
3. UDP-3-O-(3-hydroxytetradecanoyl)-D-glucosamine <=> UDP-2,3-bis(3-hydroxytetradecanoyl)glucosamine. UDP-3-O-(3-hydroxytetradecanoyl)-D-glucosamine + (3R)-3-Hydroxytetradecanoyl-[acyl-carrier protein] <=> UDP-2,3-bis(3-hydroxytetradecanoyl)glucosamine + Acyl-carrier protein (R04550, EC 2.3.1.191). Catalysed by UDP-3-O-[3-hydroxymyristoyl] glucosamine N-acyltransferase: TQ33_1582.
4. UDP-2,3-bis(3-hydroxytetradecanoyl)glucosamine <=> Lipid X. UDP-2,3-bis(3-hydroxytetradecanoyl)glucosamine + H2O <=> UMP + Lipid X (R04549, EC 3.6.1.54). Catalysed by UDP-2,3-diacylglucosamine hydrolase: TQ33_0572.
5. UDP-2,3-bis(3-hydroxytetradecanoyl)glucosamine + Lipid X <=> Lipid A disaccharide. UDP-2,3-bis(3-hydroxytetradecanoyl)glucosamine + Lipid X <=> UDP + Lipid A disaccharide (R04606, EC 2.4.1.182). Catalysed by lipid-A-disaccharide synthase: TQ33_1579.
6. Lipid A disaccharide <=> 2,3,2'3'-Tetrakis(3-hydroxytetradecanoyl)-D-glucosaminyl-1,6-beta-D-glucosamine 1,4'-bisphosphate. ATP + Lipid A disaccharide <=> ADP + 2,3,2'3'-Tetrakis(3-hydroxytetradecanoyl)-D-glucosaminyl-1,6-beta-D-glucosamine 1,4'-bisphosphate (R04657, EC 2.7.1.130). Catalysed by tetraacyldisaccharide 4'-kinase: TQ33_1104.
7. 2,3,2'3'-Tetrakis(3-hydroxytetradecanoyl)-D-glucosaminyl-1,6-beta-D-glucosamine 1,4'-bisphosphate <=> 3-Deoxy-D-manno-octulosonyl-lipid IV(A). 2,3,2'3'-Tetrakis(3-hydroxytetradecanoyl)-D-glucosaminyl-1,6-beta-D-glucosamine 1,4'-bisphosphate + CMP-3-deoxy-D-manno-octulosonate <=> 3-Deoxy-D-manno-octulosonyl-lipid IV(A) + CMP (R04658, EC 2.4.99.12). Catalysed by 3-deoxy-D-manno-octulosonic-acid transferase: TQ33_0522.
8. 3-Deoxy-D-manno-octulosonyl-lipid IV(A) <=> KDO2-lipid IVA. 3-Deoxy-D-manno-octulosonyl-lipid IV(A) + CMP-3-deoxy-D-manno-octulosonate <=> KDO2-lipid IVA + CMP (R05074, EC 2.4.99.13). Catalysed by 3-deoxy-D-manno-octulosonic-acid transferase: TQ33_0522.
9. KDO2-lipid IVA <=> Lauroyl-KDO2-lipid IV(A). Dodecanoyl-[acyl-carrier protein] + KDO2-lipid IVA <=> Lauroyl-KDO2-lipid IV(A) + Acyl-carrier protein (R05146, EC 2.3.1.241). Catalysed by Kdo2-lipid IVA lauroyltransferase/acyltransferase: TQ33_0249, TQ33_2256.
10. Lauroyl-KDO2-lipid IV(A) <=> KDO2-lipid A. Reaction R05075. No gene is listed for this step.

Glycolysis (Embden-Meyerhof pathway), glucose => pyruvate (module M00001, partly present):
1. alpha-D-Glucose <=> alpha-D-Glucose 6-phosphate. Reaction R01786 or R02189 or R09085. No gene is listed for this step.
2. alpha-D-Glucose 6-phosphate <=> D-Fructose 6-phosphate (R13199, EC 5.3.1.9). Catalysed by glucose-6-phosphate isomerase: TQ33_1392.
3. D-Fructose 6-phosphate <=> D-Fructose 1,6-bisphosphate. ATP + D-Fructose 6-phosphate <=> ADP + D-Fructose 1,6-bisphosphate (R00756, EC 2.7.1.11). Catalysed by ATP-dependent phosphofructokinase / diphosphate-dependent phosphofructokinase: TQ33_1787.
4. D-Fructose 1,6-bisphosphate <=> Glycerone phosphate + D-Glyceraldehyde 3-phosphate (R01068, EC 4.1.2.13). Catalysed by fructose-bisphosphate aldolase, class II: TQ33_0112.
5. Glycerone phosphate <=> D-Glyceraldehyde 3-phosphate. Reaction R01015 (TQ33_0227), as in step 1 of module M00002.
6. D-Glyceraldehyde 3-phosphate <=> 3-Phospho-D-glyceroyl phosphate. Reaction R01061 (TQ33_0110), as in step 2 of module M00002.
7. 3-Phospho-D-glyceroyl phosphate <=> 3-Phospho-D-glycerate. Reaction R01512 (TQ33_0111), as in step 3 of module M00002.
8. 3-Phospho-D-glycerate <=> 2-Phospho-D-glycerate. Reaction R01518 (TQ33_0282), as in step 4 of module M00002.
9. 2-Phospho-D-glycerate <=> Phosphoenolpyruvate. Reaction R00658 (TQ33_1471), as in step 5 of module M00002.
10. Phosphoenolpyruvate <=> Pyruvate. Reaction R00200 (TQ33_0884), as in step 6 of module M00002.

Methionine biosynthesis, aspartate => homoserine => methionine (module M00017, partly present):
1. L-Aspartate <=> 4-Phospho-L-aspartate. Reaction R00480 (TQ33_0427, TQ33_1819, TQ33_1294, TQ33_1515), as in step 1 of module M00016.
2. 4-Phospho-L-aspartate <=> L-Aspartate 4-semialdehyde. Reaction R02291 (TQ33_0963), as in step 2 of module M00016.
3. L-Aspartate 4-semialdehyde <=> L-Homoserine. Reaction R01773 (TQ33_1819, TQ33_1294), as in step 3 of module M00018. Alternatively: Reaction R01775 (TQ33_1819, TQ33_1294), as in step 3 of module M00018.
4. L-Homoserine <=> O-Succinyl-L-homoserine. Succinyl-CoA + L-Homoserine <=> CoA + O-Succinyl-L-homoserine (R01777, EC 2.3.1.46). Catalysed by homoserine O-acetyltransferase/O-succinyltransferase: TQ33_1296.
5. O-Succinyl-L-homoserine <=> L-Cystathionine. O-Succinyl-L-homoserine + L-Cysteine <=> L-Cystathionine + Succinate (R03260, EC 2.5.1.48). Catalysed by cystathionine gamma-synthase: TQ33_1295.
6. From the product of step 3: L-Homoserine <=> O-Phospho-L-homoserine. Reaction R01771 (TQ33_1820), as in step 4 of module M00018.
7. O-Phospho-L-homoserine <=> L-Cystathionine. Reaction R13363. No gene is listed for this step.
8. L-Cystathionine <=> L-Homocysteine. Reaction R01286. No gene is listed for this step.
9. L-Homocysteine <=> L-Methionine. 5-Methyltetrahydrofolate + L-Homocysteine <=> Tetrahydrofolate + L-Methionine (R00946, EC 2.1.1.13). Catalysed by 5-methyltetrahydrofolate--homocysteine methyltransferase: TQ33_0770. Alternatively: 5-Methyltetrahydropteroyltri-L-glutamate + L-Homocysteine <=> Tetrahydropteroyltri-L-glutamate + L-Methionine (R04405, EC 2.1.1.14). Catalysed by 5-methyltetrahydropteroyltriglutamate--homocysteine methyltransferase: TQ33_1670.

Reductive pentose phosphate cycle (Calvin cycle) (module M00165, partly present):
1. CO2 + D-Ribulose 1,5-bisphosphate <=> 3-Phospho-D-glycerate. Reaction R00024. No gene is listed for this step.
2. 3-Phospho-D-glycerate <=> 3-Phospho-D-glyceroyl phosphate. Reaction R01512 (TQ33_0111), as in step 3 of module M00002.
3. 3-Phospho-D-glyceroyl phosphate <=> D-Glyceraldehyde 3-phosphate. Reaction R01061 (TQ33_0110), as in step 2 of module M00002.
4. D-Glyceraldehyde 3-phosphate <=> Glycerone phosphate. Reaction R01015 (TQ33_0227), as in step 1 of module M00002.
5. D-Glyceraldehyde 3-phosphate + Glycerone phosphate <=> D-Fructose 1,6-bisphosphate. Reaction R01068 (TQ33_0112), as in step 4 of module M00001.
6. D-Fructose 1,6-bisphosphate <=> D-Fructose 6-phosphate. Reaction R00762. No gene is listed for this step.
7. D-Fructose 6-phosphate + D-Glyceraldehyde 3-phosphate <=> D-Erythrose 4-phosphate + D-Xylulose 5-phosphate (R01067, EC 2.2.1.1). Catalysed by transketolase: TQ33_0109.
8. D-Erythrose 4-phosphate + Glycerone phosphate <=> Sedoheptulose 1,7-bisphosphate. Sedoheptulose 1,7-bisphosphate <=> Glycerone phosphate + D-Erythrose 4-phosphate (R01829, EC 4.1.2.13). Catalysed by fructose-bisphosphate aldolase, class II: TQ33_0112.
9. From the product of step 7: D-Erythrose 4-phosphate + D-Fructose 6-phosphate <=> Sedoheptulose 7-phosphate + D-Glyceraldehyde 3-phosphate. Reaction R08575. No gene is listed for this step.
10. From the product of step 8: Sedoheptulose 1,7-bisphosphate <=> Sedoheptulose 7-phosphate. Reaction R01845. No gene is listed for this step.
11. Sedoheptulose 7-phosphate + D-Glyceraldehyde 3-phosphate <=> D-Ribose 5-phosphate + D-Xylulose 5-phosphate (R01641, EC 2.2.1.1). Catalysed by transketolase: TQ33_0109.
12. D-Ribose 5-phosphate <=> D-Ribulose 5-phosphate (R01056, EC 5.3.1.6). Catalysed by ribose 5-phosphate isomerase A: TQ33_0118.
13. From the product of step 11: D-Xylulose 5-phosphate <=> D-Ribulose 5-phosphate. D-Ribulose 5-phosphate <=> D-Xylulose 5-phosphate (R01529, EC 5.1.3.1). Catalysed by ribulose-phosphate 3-epimerase: TQ33_0058.
14. D-Ribulose 5-phosphate <=> D-Ribulose 1,5-bisphosphate. Reaction R01523. No gene is listed for this step.

Leucine degradation, leucine => acetoacetate + acetyl-CoA (module M00036, partly present):
1. L-Leucine <=> 4-Methyl-2-oxopentanoate. L-Leucine + 2-Oxoglutarate <=> 4-Methyl-2-oxopentanoate + L-Glutamate (R01090, EC 2.6.1.42). Catalysed by branched-chain amino acid aminotransferase: TQ33_0231.
2. 4-Methyl-2-oxopentanoate + Enzyme N6-(lipoyl)lysine => [Dihydrolipoyllysine-residue (2-methylpropanoyl)transferase] S-(3-methylbutanoyl)dihydrolipoyllysine. 4-Methyl-2-oxopentanoate + Thiamin diphosphate <=> 3-Methyl-1-hydroxybutyl-ThPP + CO2 (R07601, EC 1.2.4.4). Catalysed by 2-oxoisovalerate dehydrogenase E1 component subunit alpha: TQ33_0956; 2-oxoisovalerate dehydrogenase E1 component subunit beta: TQ33_0955; 2-oxoisovalerate dehydrogenase E1 component: TQ33_0687. Then: 3-Methyl-1-hydroxybutyl-ThPP + Enzyme N6-(lipoyl)lysine <=> [Dihydrolipoyllysine-residue (2-methylpropanoyl)transferase] S-(3-methylbutanoyl)dihydrolipoyllysine + Thiamin diphosphate (R07602, EC 1.2.4.4). Catalysed by 2-oxoisovalerate dehydrogenase E1 component subunit alpha: TQ33_0956; 2-oxoisovalerate dehydrogenase E1 component subunit beta: TQ33_0955; 2-oxoisovalerate dehydrogenase E1 component: TQ33_0687.
3. [Dihydrolipoyllysine-residue (2-methylpropanoyl)transferase] S-(3-methylbutanoyl)dihydrolipoyllysine <=> 3-Methylbutanoyl-CoA + Enzyme N6-(dihydrolipoyl)lysine. 3-Methylbutanoyl-CoA + Enzyme N6-(dihydrolipoyl)lysine <=> CoA + [Dihydrolipoyllysine-residue (2-methylpropanoyl)transferase] S-(3-methylbutanoyl)dihydrolipoyllysine (R04097, EC 2.3.1.168). Catalysed by 2-oxoisovalerate dehydrogenase E2 component (dihydrolipoyl transacylase): TQ33_0954.
4. Enzyme N6-(dihydrolipoyl)lysine <=> Enzyme N6-(lipoyl)lysine. Reaction R07618 (TQ33_1675), as in step 6 of module M00009.
5. From the product of step 3: 3-Methylbutanoyl-CoA <=> 3-Methylcrotonyl-CoA. 3-Methylbutanoyl-CoA + FAD <=> 3-Methylcrotonyl-CoA + FADH2 (R04095, EC 1.3.8.4). Catalysed by isovaleryl-CoA dehydrogenase: TQ33_1247.
6. 3-Methylcrotonyl-CoA <=> 3-Methylglutaconyl-CoA. ATP + 3-Methylcrotonyl-CoA + HCO3- <=> ADP + Orthophosphate + 3-Methylglutaconyl-CoA (R04138, EC 6.4.1.4). Catalysed by 3-methylcrotonyl-CoA carboxylase alpha subunit: TQ33_1252; 3-methylcrotonyl-CoA carboxylase beta subunit: TQ33_1250.
7. 3-Methylglutaconyl-CoA <=> (S)-3-Hydroxy-3-methylglutaryl-CoA. (S)-3-Hydroxy-3-methylglutaryl-CoA <=> 3-Methylglutaconyl-CoA + H2O (R02085, EC 4.2.1.18). Catalysed by methylglutaconyl-CoA hydratase: TQ33_1251.
8. (S)-3-Hydroxy-3-methylglutaryl-CoA <=> Acetoacetate. Reaction R01360. No gene is listed for this step.

Heme biosynthesis, plants and bacteria, glutamate => heme (module M00121, partly present):
1. L-Glutamate <=> L-Glutamyl-tRNA(Glu). tRNA(Glu) + L-Glutamate + ATP <=> L-Glutamyl-tRNA(Glu) + Diphosphate + AMP (R05578, EC 6.1.1.17). Catalysed by glutamyl-tRNA synthetase: TQ33_0975.
2. L-Glutamyl-tRNA(Glu) <=> (S)-4-Amino-5-oxopentanoate. Reaction R04109 (TQ33_1757), as in step 1 of module M00846.
3. (S)-4-Amino-5-oxopentanoate <=> 5-Aminolevulinate. Reaction R02272 (TQ33_1980), as in step 2 of module M00846.
4. 5-Aminolevulinate <=> Porphobilinogen. Reaction R00036 (TQ33_2241), as in step 3 of module M00846.
5. Porphobilinogen <=> Hydroxymethylbilane. Reaction R00084 (TQ33_0073), as in step 4 of module M00846.
6. Hydroxymethylbilane <=> Uroporphyrinogen III. Reaction R03165 (TQ33_0072), as in step 5 of module M00846.
7. Uroporphyrinogen III <=> Coproporphyrinogen III. Uroporphyrinogen III <=> Coproporphyrinogen III + 4 CO2 (R03197, EC 4.1.1.37). Catalysed by uroporphyrinogen decarboxylase: TQ33_0358.
8. Coproporphyrinogen III <=> Protoporphyrinogen IX. Coproporphyrinogen III + Oxygen <=> Protoporphyrinogen IX + 2 CO2 + 2 H2O (R03220, EC 1.3.3.3). Catalysed by coproporphyrinogen III oxidase: TQ33_2242.
9. Protoporphyrinogen IX <=> Protoporphyrin. Reaction R03222 or R09489 or R12605. No gene is listed for this step.
10. Protoporphyrin <=> Heme. Reaction R00310. No gene is listed for this step.

C5 isoprenoid biosynthesis, non-mevalonate pathway (module M00096, partly present):
1. D-Glyceraldehyde 3-phosphate + Pyruvate <=> 1-Deoxy-D-xylulose 5-phosphate. Pyruvate + D-Glyceraldehyde 3-phosphate <=> 1-Deoxy-D-xylulose 5-phosphate + CO2 (R05636, EC 2.2.1.7). Catalysed by 1-deoxy-D-xylulose-5-phosphate synthase: TQ33_1885.
2. 1-Deoxy-D-xylulose 5-phosphate <=> 2-C-Methyl-D-erythritol 4-phosphate. 2-C-Methyl-D-erythritol 4-phosphate + NADP+ <=> 1-Deoxy-D-xylulose 5-phosphate + NADPH + H+ (R05688, EC 1.1.1.267). Catalysed by 1-deoxy-D-xylulose-5-phosphate reductoisomerase: TQ33_1586.
3. 2-C-Methyl-D-erythritol 4-phosphate <=> 4-(Cytidine 5'-diphospho)-2-C-methyl-D-erythritol. 2-C-Methyl-D-erythritol 4-phosphate + CTP <=> 4-(Cytidine 5'-diphospho)-2-C-methyl-D-erythritol + Diphosphate (R05633, EC 2.7.7.60). Catalysed by 2-C-methyl-D-erythritol 4-phosphate cytidylyltransferase: TQ33_1469.
4. 4-(Cytidine 5'-diphospho)-2-C-methyl-D-erythritol <=> 2-Phospho-4-(cytidine 5'-diphospho)-2-C-methyl-D-erythritol. 4-(Cytidine 5'-diphospho)-2-C-methyl-D-erythritol + ATP <=> 2-Phospho-4-(cytidine 5'-diphospho)-2-C-methyl-D-erythritol + ADP (R05634, EC 2.7.1.148). Catalysed by 4-diphosphocytidyl-2-C-methyl-D-erythritol kinase: TQ33_1760.
5. 2-Phospho-4-(cytidine 5'-diphospho)-2-C-methyl-D-erythritol <=> 2-C-Methyl-D-erythritol 2,4-cyclodiphosphate. 2-Phospho-4-(cytidine 5'-diphospho)-2-C-methyl-D-erythritol <=> 2-C-Methyl-D-erythritol 2,4-cyclodiphosphate + CMP (R05637, EC 4.6.1.12). Catalysed by 2-C-methyl-D-erythritol 2,4-cyclodiphosphate synthase: TQ33_1461.
6. 2-C-Methyl-D-erythritol 2,4-cyclodiphosphate <=> 1-Hydroxy-2-methyl-2-butenyl 4-diphosphate. 2-C-Methyl-D-erythritol 2,4-cyclodiphosphate + 2 Reduced ferredoxin <=> 1-Hydroxy-2-methyl-2-butenyl 4-diphosphate + H2O + 2 Oxidized ferredoxin (R08689, EC 1.17.7.1). Catalysed by (E)-4-hydroxy-3-methylbut-2-enyl-diphosphate synthase: TQ33_1524. Alternatively: 1-Hydroxy-2-methyl-2-butenyl 4-diphosphate + H2O + Oxidized flavodoxin <=> 2-C-Methyl-D-erythritol 2,4-cyclodiphosphate + Reduced flavodoxin (R10859, EC 1.17.7.3). Catalysed by (E)-4-hydroxy-3-methylbut-2-enyl-diphosphate synthase: TQ33_1524.
7. 1-Hydroxy-2-methyl-2-butenyl 4-diphosphate <=> Isopentenyl diphosphate. 1-Hydroxy-2-methyl-2-butenyl 4-diphosphate + 2 Reduced ferredoxin + 2 H+ <=> Isopentenyl diphosphate + 2 Oxidized ferredoxin + H2O (R05884, EC 1.17.7.4). Catalysed by 4-hydroxy-3-methylbut-2-en-1-yl diphosphate reductase: TQ33_1334.
8. Isopentenyl diphosphate <=> Dimethylallyl diphosphate. Reaction R01123. No gene is listed for this step.

Pimeloyl-ACP biosynthesis, BioC-BioH pathway, malonyl-ACP => pimeloyl-ACP (module M00572, partly present):
1. Malonyl-[acyl-carrier protein] <=> Malonyl-[acp] methyl ester. S-Adenosyl-L-methionine + Malonyl-[acyl-carrier protein] <=> S-Adenosyl-L-homocysteine + Malonyl-[acp] methyl ester (R09543, EC 2.1.1.197). Catalysed by malonyl-CoA O-methyltransferase: TQ33_0444.
2. Malonyl-[acp] methyl ester <=> 3-Ketoglutaryl-[acp] methyl ester. Malonyl-[acp] methyl ester + Malonyl-[acyl-carrier protein] <=> 3-Ketoglutaryl-[acp] methyl ester + CO2 + Acyl-carrier protein (R10115, EC 2.3.1.179, 2.3.1.41). Catalysed by 3-oxoacyl-[acyl-carrier-protein] synthase I: TQ33_1644, TQ33_2226; 3-oxoacyl-[acyl-carrier-protein] synthase II: TQ33_1050, TQ33_2229.
3. 3-Ketoglutaryl-[acp] methyl ester <=> 3-Hydroxyglutaryl-[acp] methyl ester. 3-Ketoglutaryl-[acp] methyl ester + NADPH + H+ <=> 3-Hydroxyglutaryl-[acp] methyl ester + NADP+ (R10116, EC 1.1.1.100). Catalysed by 3-oxoacyl-[acyl-carrier protein] reductase: TQ33_1048, TQ33_1982, TQ33_2228.
4. 3-Hydroxyglutaryl-[acp] methyl ester <=> Enoylglutaryl-[acp] methyl ester. 3-Hydroxyglutaryl-[acp] methyl ester <=> Enoylglutaryl-[acp] methyl ester + H2O (R10117, EC 4.2.1.59). Catalysed by 3-hydroxyacyl-[acyl-carrier-protein] dehydratase: TQ33_1581.
5. Enoylglutaryl-[acp] methyl ester <=> Glutaryl-[acp] methyl ester. Reaction R10118. No gene is listed for this step.
6. Glutaryl-[acp] methyl ester <=> 3-Ketopimeloyl-[acp] methyl ester. Glutaryl-[acp] methyl ester + Malonyl-[acyl-carrier protein] <=> 3-Ketopimeloyl-[acp] methyl ester + CO2 + Acyl-carrier protein (R10119, EC 2.3.1.179, 2.3.1.41). Catalysed by 3-oxoacyl-[acyl-carrier-protein] synthase I: TQ33_1644, TQ33_2226; 3-oxoacyl-[acyl-carrier-protein] synthase II: TQ33_1050, TQ33_2229.
7. 3-Ketopimeloyl-[acp] methyl ester <=> 3-Hydroxypimeloyl-[acp] methyl ester. 3-Ketopimeloyl-[acp] methyl ester + NADPH + H+ <=> 3-Hydroxypimeloyl-[acp] methyl ester + NADP+ (R10120, EC 1.1.1.100). Catalysed by 3-oxoacyl-[acyl-carrier protein] reductase: TQ33_1048, TQ33_1982, TQ33_2228.
8. 3-Hydroxypimeloyl-[acp] methyl ester <=> Enoylpimeloyl-[acp] methyl ester. 3-Hydroxypimeloyl-[acp] methyl ester <=> Enoylpimeloyl-[acp] methyl ester + H2O (R10121, EC 4.2.1.59). Catalysed by 3-hydroxyacyl-[acyl-carrier-protein] dehydratase: TQ33_1581.
9. Enoylpimeloyl-[acp] methyl ester <=> Pimeloyl-[acyl-carrier protein] methyl ester. Reaction R10122. No gene is listed for this step.
10. Pimeloyl-[acyl-carrier protein] methyl ester <=> Pimeloyl-[acyl-carrier protein]. Pimeloyl-[acyl-carrier protein] methyl ester + H2O <=> Pimeloyl-[acyl-carrier protein] + Methanol (R09725, EC 3.1.1.85). Catalysed by pimeloyl-[acyl-carrier protein] methyl ester esterase: TQ33_0443.

Ubiquinone biosynthesis, prokaryotes, chorismate (+ polyprenyl-PP) => ubiquinol (module M00117, partly present):
1. Chorismate <=> 4-Hydroxybenzoate. 4-Hydroxybenzoate + Pyruvate <=> Chorismate (R01302, EC 4.1.3.40). Catalysed by chorismate lyase: TQ33_0050.
2. 4-Hydroxybenzoate + all-trans-Polyprenyl diphosphate <=> 4-Hydroxy-3-polyprenylbenzoate. all-trans-Polyprenyl diphosphate + 4-Hydroxybenzoate <=> 4-Hydroxy-3-polyprenylbenzoate + Diphosphate (R05000, EC 2.5.1.39). Catalysed by 4-hydroxybenzoate polyprenyltransferase: TQ33_0051.
3. 4-Hydroxy-3-polyprenylbenzoate <=> 2-Polyprenylphenol. 2-Polyprenylphenol + CO2 <=> 4-Hydroxy-3-polyprenylbenzoate (R04985, EC 4.1.1.98). Catalysed by 4-hydroxy-3-polyprenylbenzoate decarboxylase: TQ33_2231; flavin prenyltransferase: TQ33_1785.
4. 2-Polyprenylphenol <=> 2-Polyprenyl-6-hydroxyphenol. 2-Polyprenylphenol + NADPH + H+ + Oxygen <=> 2-Polyprenyl-6-hydroxyphenol + NADP+ + H2O (R08768, EC 1.14.13.240). Catalysed by 2-polyprenylphenol 6-hydroxylase: TQ33_0126.
5. 2-Polyprenyl-6-hydroxyphenol <=> 2-Polyprenyl-6-methoxyphenol. Reaction R08769. No gene is listed for this step.
6. 2-Polyprenyl-6-methoxyphenol <=> 2-Methoxy-6-all-trans-polyprenyl-1,4-benzoquinol. 2-Polyprenyl-6-methoxyphenol + Oxygen <=> 2-Methoxy-6-all-trans-polyprenyl-1,4-benzoquinol + H2O (R12658, EC 1.14.13.-). Catalysed by 2-octaprenyl-6-methoxyphenol hydroxylase: TQ33_0124.
7. 2-Methoxy-6-all-trans-polyprenyl-1,4-benzoquinol <=> 5-Methoxy-2-methyl-3-(all-trans-polyprenyl)benzene-1,4-diol. S-Adenosyl-L-methionine + 2-Methoxy-6-all-trans-polyprenyl-1,4-benzoquinol <=> S-Adenosyl-L-homocysteine + 5-Methoxy-2-methyl-3-(all-trans-polyprenyl)benzene-1,4-diol (R09737, EC 2.1.1.201). Catalysed by demethylmenaquinone methyltransferase / 2-methoxy-6-polyprenyl-1,4-benzoquinol methylase: TQ33_0334.
8. 5-Methoxy-2-methyl-3-(all-trans-polyprenyl)benzene-1,4-diol <=> 3-Demethylubiquinol. 5-Methoxy-2-methyl-3-(all-trans-polyprenyl)benzene-1,4-diol + Reduced acceptor + Oxygen <=> 3-Demethylubiquinol + Acceptor + H2O (R12067, EC 1.14.99.60). Catalysed by 3-demethoxyubiquinol 3-hydroxylase: TQ33_2112.
9. 3-Demethylubiquinol <=> Ubiquinol. Reaction R12657. No gene is listed for this step.

NAD biosynthesis, tryptophan => quinolinate => NAD (module M00912, partly present):
1. L-Tryptophan <=> L-Formylkynurenine. L-Tryptophan + Oxygen <=> L-Formylkynurenine (R00678, EC 1.13.11.11). Catalysed by tryptophan 2,3-dioxygenase: TQ33_0902.
2. L-Formylkynurenine <=> L-Kynurenine. Reaction R01959. No gene is listed for this step.
3. L-Kynurenine <=> 3-Hydroxy-L-kynurenine. L-Kynurenine + Oxygen + NADPH + H+ <=> 3-Hydroxy-L-kynurenine + NADP+ + H2O (R01960, EC 1.14.13.9). Catalysed by kynurenine 3-monooxygenase: TQ33_1990.
4. 3-Hydroxy-L-kynurenine <=> 3-Hydroxyanthranilate. 3-Hydroxy-L-kynurenine + H2O <=> 3-Hydroxyanthranilate + L-Alanine (R02668, EC 3.7.1.3). Catalysed by kynureninase: TQ33_1989.
5. 3-Hydroxyanthranilate <=> 2-Amino-3-carboxymuconate semialdehyde. 3-Hydroxyanthranilate + Oxygen <=> 2-Amino-3-carboxymuconate semialdehyde (R02665, EC 1.13.11.6). Catalysed by 3-hydroxyanthranilate 3,4-dioxygenase: TQ33_1986.
6. 2-Amino-3-carboxymuconate semialdehyde <=> Quinolinate. Quinolinate + H2O <=> 2-Amino-3-carboxymuconate semialdehyde (R04293). Non-enzymatic.
7. Quinolinate <=> Nicotinate D-ribonucleotide. Reaction R03348 (TQ33_1680), as in step 3 of module M00115.
8. Nicotinate D-ribonucleotide <=> Deamino-NAD+. Reaction R03005 (TQ33_2033), as in step 4 of module M00115.
9. Deamino-NAD+ <=> NAD+. Reaction R00257 (TQ33_1232), as in step 5 of module M00115.

PreQ1 biosynthesis, GTP => 7-Aminomethyl-7-deazaguanine (module M00988, partly present):
1. GTP <=> Formamidopyrimidine nucleoside triphosphate. Reaction R00428 (TQ33_0789, TQ33_1077), as in step 1 of module M00126.
2. Formamidopyrimidine nucleoside triphosphate <=> 2,5-Diaminopyrimidine nucleoside triphosphate. Reaction R05046 (TQ33_0789, TQ33_1077), as in step 2 of module M00126.
3. 2,5-Diaminopyrimidine nucleoside triphosphate <=> 2,5-Diamino-6-(5'-triphosphoryl-3',4'-trihydroxy-2'-oxopentyl)-amino-4-oxopyrimidine. Reaction R05048 (TQ33_0789, TQ33_1077), as in step 3 of module M00126.
4. 2,5-Diamino-6-(5'-triphosphoryl-3',4'-trihydroxy-2'-oxopentyl)-amino-4-oxopyrimidine <=> 7,8-Dihydroneopterin 3'-triphosphate. Reaction R04639 (TQ33_0789, TQ33_1077), as in step 4 of module M00126.
5. 7,8-Dihydroneopterin 3'-triphosphate <=> 6-Carboxy-5,6,7,8-tetrahydropterin. Reaction R09959. No gene is listed for this step.
6. 6-Carboxy-5,6,7,8-tetrahydropterin <=> 7-Carboxy-7-carbaguanine. 6-Carboxy-5,6,7,8-tetrahydropterin <=> 7-Carboxy-7-carbaguanine + Ammonia (R10002, EC 4.3.99.3). Catalysed by 7-carboxy-7-deazaguanine synthase: TQ33_1531.
7. 7-Carboxy-7-carbaguanine <=> 7-Cyano-7-carbaguanine. 2 ATP + Ammonia + 7-Carboxy-7-carbaguanine <=> 2 AMP + 2 Diphosphate + 7-Cyano-7-carbaguanine (R09978, EC 6.3.4.20). Catalysed by 7-cyano-7-deazaguanine synthase: TQ33_1530.
8. 7-Cyano-7-carbaguanine <=> 7-Aminomethyl-7-carbaguanine. 7-Aminomethyl-7-carbaguanine + 2 NADP+ <=> 7-Cyano-7-carbaguanine + 2 NADPH + 2 H+ (R07605, EC 1.7.1.13). Catalysed by 7-cyano-7-deazaguanine reductase: TQ33_1656.

Histidine biosynthesis, PRPP => histidine (module M00026, partly present):
1. 5-Phospho-alpha-D-ribose 1-diphosphate <=> 1-(5-Phospho-D-ribosyl)-ATP. 1-(5-Phospho-D-ribosyl)-ATP + Diphosphate <=> ATP + 5-Phospho-alpha-D-ribose 1-diphosphate (R01071, EC 2.4.2.17). Catalysed by ATP phosphoribosyltransferase: TQ33_1468.
2. 1-(5-Phospho-D-ribosyl)-ATP <=> Phosphoribosyl-AMP. Reaction R04035. No gene is listed for this step.
3. Phosphoribosyl-AMP <=> 5-(5-Phospho-D-ribosylaminoformimino)-1-(5-phosphoribosyl)-imidazole-4-carboxamide. Reaction R04037. No gene is listed for this step.
4. 5-(5-Phospho-D-ribosylaminoformimino)-1-(5-phosphoribosyl)-imidazole-4-carboxamide <=> N-(5'-Phospho-D-1'-ribulosylformimino)-5-amino-1-(5''-phospho-D-ribosyl)-4-imidazolecarboxamide. Reaction R04640. No gene is listed for this step.
5. N-(5'-Phospho-D-1'-ribulosylformimino)-5-amino-1-(5''-phospho-D-ribosyl)-4-imidazolecarboxamide <=> D-erythro-1-(Imidazol-4-yl)glycerol 3-phosphate. N-(5'-Phospho-D-1'-ribulosylformimino)-5-amino-1-(5''-phospho-D-ribosyl)-4-imidazolecarboxamide + L-Glutamine <=> D-erythro-1-(Imidazol-4-yl)glycerol 3-phosphate + 1-(5'-Phosphoribosyl)-5-amino-4-imidazolecarboxamide + L-Glutamate (R04558, EC 4.3.2.10). Catalysed by imidazole glycerol-phosphate synthase subunit HisF: TQ33_1464; imidazole glycerol-phosphate synthase subunit HisH: TQ33_1465.
6. D-erythro-1-(Imidazol-4-yl)glycerol 3-phosphate <=> 3-(Imidazol-4-yl)-2-oxopropyl phosphate. D-erythro-1-(Imidazol-4-yl)glycerol 3-phosphate <=> 3-(Imidazol-4-yl)-2-oxopropyl phosphate + H2O (R03457, EC 4.2.1.19). Catalysed by imidazoleglycerol-phosphate dehydratase: TQ33_1466.
7. 3-(Imidazol-4-yl)-2-oxopropyl phosphate <=> L-Histidinol phosphate. L-Histidinol phosphate + 2-Oxoglutarate <=> 3-(Imidazol-4-yl)-2-oxopropyl phosphate + L-Glutamate (R03243, EC 2.6.1.9). Catalysed by histidinol-phosphate aminotransferase: TQ33_1429, TQ33_1467.
8. L-Histidinol phosphate <=> L-Histidinol. Reaction R03013. No gene is listed for this step.
9. L-Histidinol <=> L-Histidinal. L-Histidinol + NAD+ <=> L-Histidinal + NADH + H+ (R03012, EC 1.1.1.23). Catalysed by histidinol dehydrogenase: TQ33_1462.
10. L-Histidinal <=> L-Histidine. L-Histidinal + H2O + NAD+ <=> L-Histidine + NADH + H+ (R01163, EC 1.1.1.23). Catalysed by histidinol dehydrogenase: TQ33_1462.

De novo pyrimidine biosynthesis, glutamine (+ PRPP) => UMP (module M00051, partly present):
1. L-Glutamine <=> Carbamoyl phosphate. 2 ATP + L-Glutamine + HCO3- + H2O <=> 2 ADP + Orthophosphate + L-Glutamate + Carbamoyl phosphate (R00575, EC 6.3.5.5). Catalysed by carbamoyl-phosphate synthase large subunit: TQ33_0197; carbamoyl-phosphate synthase small subunit: TQ33_0196.
2. Carbamoyl phosphate <=> N-Carbamoyl-L-aspartate. Carbamoyl phosphate + L-Aspartate <=> Orthophosphate + N-Carbamoyl-L-aspartate (R01397, EC 2.1.3.2). Catalysed by aspartate carbamoyltransferase catalytic subunit: TQ33_0504, TQ33_1979.
3. N-Carbamoyl-L-aspartate <=> (S)-Dihydroorotate. (S)-Dihydroorotate + H2O <=> N-Carbamoyl-L-aspartate (R01993, EC 3.5.2.3). Catalysed by dihydroorotase: TQ33_0731.
4. (S)-Dihydroorotate <=> Orotate. (S)-Dihydroorotate + Quinone <=> Orotate + Hydroquinone (R01868, EC 1.3.5.2). Catalysed by dihydroorotate dehydrogenase: TQ33_0643.
5. Orotate + 5-Phospho-alpha-D-ribose 1-diphosphate <=> Orotidine 5'-phosphate. Orotidine 5'-phosphate + Diphosphate <=> Orotate + 5-Phospho-alpha-D-ribose 1-diphosphate (R01870, EC 2.4.2.10). Catalysed by orotate phosphoribosyltransferase: TQ33_0377.
6. Orotidine 5'-phosphate <=> UMP. Orotidine 5'-phosphate <=> UMP + CO2 (R00965, EC 4.1.1.23). Catalysed by orotidine-5'-phosphate decarboxylase: TQ33_1423.

Tryptophan metabolism, tryptophan => kynurenine => 2-aminomuconate (module M00038, partly present):
1. L-Tryptophan <=> L-Formylkynurenine. Reaction R00678 (TQ33_0902), as in step 1 of module M00912.
2. L-Formylkynurenine <=> L-Kynurenine. Reaction R01959. No gene is listed for this step.
3. L-Kynurenine <=> 3-Hydroxy-L-kynurenine. Reaction R01960 (TQ33_1990), as in step 3 of module M00912.
4. 3-Hydroxy-L-kynurenine <=> 3-Hydroxyanthranilate. Reaction R02668 (TQ33_1989), as in step 4 of module M00912.
5. 3-Hydroxyanthranilate <=> 2-Amino-3-carboxymuconate semialdehyde. Reaction R02665 (TQ33_1986), as in step 5 of module M00912.
6. 2-Amino-3-carboxymuconate semialdehyde <=> 2-Aminomuconate semialdehyde. 2-Amino-3-carboxymuconate semialdehyde <=> 2-Aminomuconate semialdehyde + CO2 (R04323, EC 4.1.1.45). Catalysed by aminocarboxymuconate-semialdehyde decarboxylase: TQ33_1987.
7. 2-Aminomuconate semialdehyde <=> 2-Aminomuconate. 2-Aminomuconate semialdehyde + NAD+ + H2O <=> 2-Aminomuconate + H+ + NADH (R03889, EC 1.2.1.32). Catalysed by aminomuconate-semialdehyde/2-hydroxymuconate-6-semialdehyde dehydrogenase: TQ33_1983.

Thiamine biosynthesis, prokaryotes, AIR (+ DXP/tyrosine) => TMP/TPP (module M00127, partly present):
1. Sulfur-carrier protein <=> Adenylyl-[sulfur-carrier protein]. Reaction R07459. No gene is listed for this step.
2. Adenylyl-[sulfur-carrier protein] <=> Thiocarboxy-[sulfur-carrier protein]. Reaction R07461. No gene is listed for this step.
3. New starting compound: L-Tyrosine <=> Iminoglycine. Reaction R10246. No gene is listed for this step.
